SRR9206144.asm1 (Gibbons-Lab/2021_microbiome_course_data): Inorganic Ion Transport and Metabolism
Organism: an organism or community that the file does not name
59 reactions and 55 genes.
The model file names no subsystems; reactions are grouped by the subsystem or pathway that their identifiers have in BiGG, VMH, KEGG or MetaCyc, so a group may be only a fragment of its pathway.

1. Calcium / sodium antiporter (1:1)
   Calcium [cytosol] + Sodium [periplasm] ⇌ Calcium [periplasm] + Sodium [cytosol]
   Genes: k141_96_120

2. Cyanide sulfurtransferase (periplasmic), EC 2.8.1.1
   Hydrogen cyanide + Thiosulfate → H+ + Sulfite + Thiocyanate  (periplasm)
   Genes: k141_26_27

3. 23dhbsz3  Fe III import
   2-3-dihydroxybenzoylserine trimer-Fe-III [extracellular space] + H+ [periplasm] → 2-3-dihydroxybenzoylserine trimer-Fe-III [periplasm] + H+ [cytosol]
   Genes: k141_132_74

4. 23dhbsz3 Fe III transport via ABC system periplasm
   ATP [cytosol] + 2-3-dihydroxybenzoylserine trimer-Fe-III [periplasm] + H2O [cytosol] → ADP [cytosol] + 2-3-dihydroxybenzoylserine trimer-Fe-III [cytosol] + H+ [cytosol] + Phosphate [cytosol]
   Genes: k141_22_5 and k141_76_20

5. Fe3dhbzs3 Fe III reduction and offloading
   FADH2 + 2 2-3-dihydroxybenzoylserine trimer-Fe-III → 2 2-3-dihydroxybenzoylserine trimer + FAD + 2 Fe2+ + 4 H+  (cytosol)

6. 23DHBS polymer hydrolase
   2-3-dihydroxybenzoylserine trimer + H2O → 2-3-dihydroxybenzoylserine dimer + 2,3-dihydroxybenzoylserine + H+  (cytosol)

7. 23DHBS polymer hydrolase
   2-3-dihydroxybenzoylserine dimer + H2O → 2 2,3-dihydroxybenzoylserine + H+  (cytosol)

8. Iron (II) transport via ABC system (periplasm)
   ATP [cytosol] + Fe2+ [periplasm] + H2O [cytosol] → ADP [cytosol] + Fe2+ [cytosol] + H+ [cytosol] + Phosphate [cytosol]
   Genes: k141_101_59 or k141_65_101

9. Iron (II) transport in via proton symport (periplasm)
   Fe2+ [periplasm] + H+ [periplasm] → Fe2+ [cytosol] + H+ [cytosol]
   Genes: k141_115_33

10. Iron (+2) transport in via permease (no H+)
   Fe2+ [periplasm] → Fe2+ [cytosol]
   Genes: k141_94_16

11. Iron transport from ferric-dicitrate via ABC system (periplasm)
   ATP [cytosol] + Fe(III)dicitrate [periplasm] + H2O [cytosol] → ADP [cytosol] + 2 Citrate [cytosol] + Iron (Fe3+) [cytosol] + H+ [cytosol] + Phosphate [cytosol]
   Genes: k141_76_19 or (k141_22_5 and k141_76_20) or (k141_76_20 and k141_76_67)

12. Fe-enterobactin transport via ABC system (periplasm), EC 3.6.3.34
   ATP [cytosol] + Fe-enterobactin [periplasm] + H2O [cytosol] → ADP [cytosol] + Fe-enterobactin [cytosol] + H+ [cytosol] + Phosphate [cytosol]
   Genes: k141_22_5 and k141_76_20

13. Fe-enterobactin reduction (Fe(III)-unloading)
   FADH2 + 2 Fe-enterobactin → 2 Enterochelin + FAD + 2 Fe2+ + 2 H+  (cytosol)

14. Enterochelin transport (secretion periplasm)
   Enterochelin [periplasm] + H+ [periplasm] → Enterochelin [extracellular space] + H+ [cytosol]

15. Ferroxidase, EC 1.16.3.1
   4 Fe2+ + 4 H+ + O2 → 4 Iron (Fe3+) + 2 H2O  (periplasm)

16. Iron (III) transport via ABC system (periplasm to cytoplasm), EC 3.6.3.30
   ATP [cytosol] + Iron (Fe3+) [periplasm] + H2O [cytosol] → ADP [cytosol] + Iron (Fe3+) [cytosol] + H+ [cytosol] + Phosphate [cytosol]
   Genes: k141_10_13 or k141_67_23 or (k141_67_23 and k141_78_11)

17. Hydrogen sulfide oxidation
   Hydrogen sulfide + 2 O2 → 2 H+ + Sulfate  (cytosol)
   Genes: none (spontaneous)

18. Mercury (Hg+2) ABC transporter (periplasm)
   ATP [cytosol] + H2O [cytosol] + Mercury charged 2 [cytosol] → ADP [cytosol] + H+ [cytosol] + Mercury charged 2 [periplasm] + Phosphate [cytosol]
   Genes: k141_26_52

19. Magnesium (+2) transport in via diffusion
   Magnesium [periplasm] → Magnesium [cytosol]
   Genes: k141_113_22 or k141_77_20

20. Magnesium (Mg+2) ABC transporter (ubtake, periplasm), EC 3.6.3.2
   ATP [cytosol] + H2O [cytosol] + Magnesium [periplasm] → ADP [cytosol] + H+ [cytosol] + Magnesium [cytosol] + Phosphate [cytosol]
   Genes: k141_7_24 or k141_97_17 or (k141_113_22 and k141_133_11)

21. Manganese transport in via permease (no H+)
   Manganese [periplasm] → Manganese [cytosol]
   Genes: k141_94_16

22. Manganese Mn2 transport via ABC system periplasm, EC 3.6.3.35
   ATP [cytosol] + H2O [cytosol] + Manganese [periplasm] → ADP [cytosol] + H+ [cytosol] + Manganese [cytosol] + Phosphate [cytosol]
   Genes: k141_101_59 or k141_150_67 or k141_79_41 or k141_7_56

23. Sodium transport out via proton antiport (cytoplasm to periplasm)
   H+ [periplasm] + Sodium [cytosol] → H+ [cytosol] + Sodium [periplasm]
   Genes: k141_154_33 or k141_63_55 or k141_65_257 or k141_8_46

24. Ammonia reversible transport (periplasm)
   Ammonium [periplasm] ⇌ Ammonium [cytosol]
   Genes: k141_132_21 (can also be spontaneous)

25. Nitrite transport in via proton symport, reversible (periplasm)
   H+ [periplasm] + Nitrite [periplasm] → H+ [cytosol] + Nitrite [cytosol]
   Genes: k141_14_26

26. O2 transport via diffusion (periplasm)
   O2 [periplasm] ⇌ O2 [cytosol]
   Genes: none (spontaneous)

27. Phosphate reversible transport via symport (periplasm)
   H+ [periplasm] + Phosphate [periplasm] → H+ [cytosol] + Phosphate [cytosol]
   Genes: k141_8_45

28. Phosphate export via facillated diffusion (periplasm)
   Phosphate [cytosol] → Phosphate [periplasm]
   Genes: k141_7_20

29. Phosphate transport via ABC system (uptake, periplasm), EC 3.6.3.27
   ATP [cytosol] + H2O [cytosol] + Phosphate [periplasm] → ADP [cytosol] + H+ [cytosol] + 2 Phosphate [cytosol]
   Genes: k141_95_23 and k141_95_24 and k141_95_25

30. Salmochelin S4 Fe III transport via ABC system periplasm
   ATP [cytosol] + H2O [cytosol] + Salmochelin-S4-Fe-III [periplasm] → ADP [cytosol] + H+ [cytosol] + Phosphate [cytosol] + Salmochelin-S4-Fe-III [cytosol]
   Genes: k141_22_5 and k141_76_20

31. Salmochelin S4 Fe III reduction Fe III unloading
   FADH2 + 2 Salmochelin-S4-Fe-III → FAD + 2 Fe2+ + 4 H+ + 2 Salmochelin-S4  (cytosol)

32. Salmochelin S4 transport secretion periplasm
   H+ [periplasm] + Salmochelin-S4 [periplasm] → H+ [cytosol] + Salmochelin-S4 [extracellular space]

33. Selenite transport via diffusion, cytosol
   Selenite [extracellular space] ⇌ Selenite [cytosol]

34. Selenatenate transport via ABC system (periplasm)
   ATP [cytosol] + H2O [cytosol] + Selenate [periplasm] → ADP [cytosol] + H+ [cytosol] + Phosphate [cytosol] + Selenate [cytosol]
   Genes: k141_117_8 or k141_76_67

35. SELt
   Selenate [extracellular space] ⇌ Selenate [cytosol]

36. Selenate transport via proton symport (periplasm)
   2 H+ [periplasm] + Selenate [periplasm] → 2 H+ [cytosol] + Selenate [cytosol]
   Genes: k141_117_8

37. Selenite ABC transporter (periplasm)
   ATP [cytosol] + H2O [cytosol] + Selenite [periplasm] → ADP [cytosol] + H+ [cytosol] + Phosphate [cytosol] + Selenite [cytosol]
   Genes: k141_117_8

38. Selenite transport via proton symport (periplasm)
   H+ [periplasm] + Selenite [periplasm] → H+ [cytosol] + Selenite [cytosol]
   Genes: k141_117_8

39. Sulfate transport in via proton symport (periplasm to cytoplasm)
   H+ [periplasm] + Sulfate [periplasm] → H+ [cytosol] + Sulfate [cytosol]
   Genes: k141_127_59

40. Sulfate transport via ABC system (periplasm), EC 3.6.3.25
   ATP [cytosol] + H2O [cytosol] + Sulfate [periplasm] → ADP [cytosol] + H+ [cytosol] + Phosphate [cytosol] + Sulfate [cytosol]
   Genes: k141_117_8 or k141_22_5 or k141_65_147 or k141_76_67 or k141_95_24 or (k141_65_147 and k141_95_24)

41. Thiosulfate transport via ABC system (periplasm), EC 3.6.3.25
   ATP [cytosol] + H2O [cytosol] + Thiosulfate [periplasm] → ADP [cytosol] + H+ [cytosol] + Phosphate [cytosol] + Thiosulfate [cytosol]
   Genes: k141_117_8 or k141_76_67

42. Cadmium (Cd+2) ABC transporter (periplasm), EC 3.6.3.3, 3.6.3.46
   ATP [cytosol] + Cadmium [cytosol] + H2O [cytosol] → ADP [cytosol] + Cadmium [periplasm] + H+ [cytosol] + Phosphate [cytosol]
   Genes: k141_26_52

43. Cadmium (+2) transport in via permease (no H+)
   Cadmium [periplasm] → Cadmium [cytosol]
   Genes: k141_94_16

44. Chloride transport out via proton antiport (2:1) (periplasm)
   2 Chloride [cytosol] + H+ [periplasm] → 2 Chloride [periplasm] + H+ [cytosol]
   Genes: k141_32_97 or k141_8_32

45. Chloride ion transport in via diffusion (periplasm)
   Chloride [periplasm] → Chloride [cytosol]

46. Cobalt (Co+2) ABC transporter (periplasm)
   ATP [cytosol] + Co2+ [cytosol] + H2O [cytosol] → ADP [cytosol] + Co2+ [periplasm] + H+ [cytosol] + Phosphate [cytosol]
   Genes: k141_26_52 or k141_76_67

47. Cobalt transport in via permease (no H+)
   Co2+ [periplasm] → Co2+ [cytosol]
   Genes: k141_77_20 or k141_94_16

48. Cobalt II transport via ABC system periplasm I
   ATP [cytosol] + Co2+ [periplasm] + H2O [cytosol] → ADP [cytosol] + Co2+ [cytosol] + H+ [cytosol] + Phosphate [cytosol]
   Genes: k141_63_64 or k141_76_67

49. Copper (Cu+2) ABC transporter (periplasm), EC 3.6.3.4
   ATP [cytosol] + Copper [cytosol] + H2O [cytosol] → ADP [cytosol] + Copper [periplasm] + H+ [cytosol] + Phosphate [cytosol]
   Genes: k141_123_90 or k141_26_52

50. Copper transport in via permease (no H+)
   Copper [periplasm] → Copper [cytosol]
   Genes: k141_94_16

51. Potassium ABC transporter (periplasm), EC 3.6.3.10, 3.6.3.12
   ATP [cytosol] + H2O [cytosol] + Potassium [periplasm] → ADP [cytosol] + H+ [cytosol] + Potassium [cytosol] + Phosphate [cytosol]
   Genes: (k141_118_3 and k141_118_4) or (k141_118_3 and k141_118_4 and k141_118_5) or (k141_118_3 and k141_118_4 and k141_118_5 and k141_118_9)

52. Potassium transport out via proton antiport (periplasm)
   H+ [periplasm] + Potassium [cytosol] → H+ [cytosol] + Potassium [periplasm]
   Genes: k141_104_15 or k141_112_42 or k141_56_11 or k141_66_17 or k141_8_46

53. Potassium transport in via proton symport (periplasm)
   H+ [periplasm] + Potassium [periplasm] → H+ [cytosol] + Potassium [cytosol]
   Genes: k141_133_13 or k141_133_22 or k141_14_14 or k141_8_15

54. Nickle (Ni+2) ABC transporter (periplasm), EC 3.6.3.24
   ATP [cytosol] + H2O [cytosol] + Nickel [cytosol] → ADP [cytosol] + H+ [cytosol] + Nickel [periplasm] + Phosphate [cytosol]
   Genes: k141_26_52

55. Nickel (+2) transport in via permease (no H+)
   Nickel [periplasm] → Nickel [cytosol]
   Genes: k141_77_20

56. Nickel transport via ABC system (uptake, periplasm), EC 3.6.3.24
   ATP [cytosol] + H2O [cytosol] + Nickel [periplasm] → ADP [cytosol] + H+ [cytosol] + Nickel [cytosol] + Phosphate [cytosol]
   Genes: k141_56_28 or k141_60_123 or k141_76_67 or k141_97_17

57. Zinc (Zn+2) ABC transporter, efflux (periplasm), EC 3.6.3.5
   ATP [cytosol] + H2O [cytosol] + Zinc [cytosol] → ADP [cytosol] + H+ [cytosol] + Phosphate [cytosol] + Zinc [periplasm]
   Genes: k141_26_52

58. Zinc transport in via permease (no H+)
   Zinc [periplasm] → Zinc [cytosol]
   Genes: k141_94_16

59. Zinc (Zn+2) transport via ABC system (periplasm), EC 3.6.3.5
   ATP [cytosol] + H2O [cytosol] + Zinc [periplasm] → ADP [cytosol] + H+ [cytosol] + Phosphate [cytosol] + Zinc [cytosol]
   Genes: k141_150_67 or k141_79_41 or (k141_101_59 and k141_79_41)

Genes: k141_96_120, k141_26_52, k141_94_16, k141_32_97, k141_8_32, k141_76_67, k141_77_20, k141_123_90, k141_26_27, k141_63_64, k141_22_5, k141_76_20, k141_132_74, k141_101_59, k141_65_101, k141_115_33, k141_76_19, k141_10_13, k141_67_23, k141_78_11, k141_118_3, k141_118_4, k141_118_5, k141_118_9, k141_133_13, k141_133_22, k141_14_14, k141_8_15, k141_104_15, k141_112_42, k141_56_11, k141_66_17, k141_8_46, k141_113_22, k141_7_24, k141_97_17, k141_133_11, k141_150_67, k141_79_41, k141_7_56, k141_154_33, k141_63_55, k141_65_257, k141_132_21, k141_56_28, k141_60_123, k141_14_26, k141_8_45, k141_7_20, k141_95_23, k141_95_24, k141_95_25, k141_117_8, k141_127_59, k141_65_147